One subsystem of AGORA2 Escherichia coli PA7, a genome-scale metabolic model of Escherichia coli PA7, version 2.01: 1129 reactions (part 3 of 6).

- ATP [cytosol] + Cu2+ [cytosol] + H2O [cytosol] → ADP [cytosol] + Cu2+ [periplasm] + H+ [cytosol] + phosphate [cytosol]. Copper export via ATPase, periplasmatic, no gene assigned.
- cerivastatin-M1-glucuronide [extracellular space] ⇌ cerivastatin-M1-glucuronide [periplasm]. cerivastatin-M1-glucuronide diffusion extracellular to periplasm, no gene assigned.
- cerivastatin-M1-glucuronide [periplasm] + H+ [periplasm] → cerivastatin-M1-glucuronide [cytosol] + H+ [cytosol]. Glucuronate transport in via proton symport cerivastatin-M1-glucuronide, periplasmatic, no gene assigned.
- cerivastatin-M23-glucuronide [extracellular space] ⇌ cerivastatin-M23-glucuronide [periplasm]. cerivastatin-M23-glucuronide diffusion extracellular to periplasm, no gene assigned.
- cerivastatin-M23-glucuronide [periplasm] + H+ [periplasm] → cerivastatin-M23-glucuronide [cytosol] + H+ [cytosol]. Glucuronate transport in via proton symport cerivastatin-M23-glucuronide, periplasmatic, no gene assigned.
- Cyanate [extracellular space] ⇌ Cyanate [periplasm]. Cyanate diffusion extracellular to periplasm, no gene assigned.
- Cyanate [periplasm] + H+ [periplasm] → Cyanate [cytosol] + H+ [cytosol]. Cyanate transport via proton symport, periplasmatic, no gene assigned.
- Cytidine [extracellular space] ⇌ Cytidine [periplasm]. Cytidine diffusion extracellular to periplasm, no gene assigned.
- Cytidine [periplasm] + H+ [periplasm] → Cytidine [cytosol] + H+ [cytosol]. cytidine transport in via proton symport, periplasmatic, no gene assigned.
- Cytidine [periplasm] + Sodium [periplasm] → Cytidine [cytosol] + Sodium [cytosol]. Cytidine Transport in via Sodium Symport, periplasmatic, no gene assigned.
- Clonazepam [extracellular space] ⇌ Clonazepam [periplasm]. Clonazepam diffusion extracellular to periplasm, no gene assigned.
- Deaminated Amiodarone Glucuronide (M14) [extracellular space] ⇌ Deaminated Amiodarone Glucuronide (M14) [periplasm]. Deaminated Amiodarone Glucuronide (M14) diffusion extracellular to periplasm, no gene assigned.
- Deaminated Amiodarone Glucuronide (M14) [periplasm] + H+ [periplasm] → Deaminated Amiodarone Glucuronide (M14) [cytosol] + H+ [cytosol]. Glucuronate transport in via proton symport Deaminated Amiodarone Glucuronide (M14), periplasmatic, no gene assigned.
- Deaminated Amiodarone (M5) [cytosol] → Deaminated Amiodarone (M5) [periplasm]. beta-glucuronidase reaction product export Deaminated Amiodarone (M5), periplasmatic, no gene assigned.
- Deaminated Amiodarone (M5) [extracellular space] ⇌ Deaminated Amiodarone (M5) [periplasm]. Deaminated Amiodarone (M5) diffusion extracellular to periplasm, no gene assigned.
- 2-deoxyadenosine [extracellular space] ⇌ 2-deoxyadenosine [periplasm]. 2-deoxyadenosine diffusion extracellular to periplasm, no gene assigned.
- 2-deoxyadenosine [periplasm] + H+ [periplasm] ⇌ 2-deoxyadenosine [cytosol] + H+ [cytosol]. deoxyadenosine transport in via proton symport reversible, periplasmatic, no gene assigned.
- Diclofenac Acyl Glucuronide [extracellular space] ⇌ Diclofenac Acyl Glucuronide [periplasm]. Diclofenac Acyl Glucuronide diffusion extracellular to periplasm, no gene assigned.
- Diclofenac Acyl Glucuronide [periplasm] + H+ [periplasm] → Diclofenac Acyl Glucuronide [cytosol] + H+ [cytosol]. Glucuronate transport in via proton symport Diclofenac Acyl Glucuronide, periplasmatic, no gene assigned.
- Diclofenac [cytosol] → Diclofenac [periplasm]. beta-glucuronidase reaction product export Diclofenac, periplasmatic, no gene assigned.
- Diclofenac [extracellular space] ⇌ Diclofenac [periplasm]. Diclofenac diffusion extracellular to periplasm, no gene assigned.
- Deoxycytidine [extracellular space] ⇌ Deoxycytidine [periplasm]. Deoxycytidine diffusion extracellular to periplasm, no gene assigned.
- Deoxycytidine [periplasm] + H+ [periplasm] ⇌ Deoxycytidine [cytosol] + H+ [cytosol]. deoxycytidine transport in via proton symport reversible, periplasmatic, no gene assigned.
- Di-N-Desethylamiodarone Glucuronide Conjugate (DDEA_Glc) [extracellular space] ⇌ Di-N-Desethylamiodarone Glucuronide Conjugate (DDEA_Glc) [periplasm]. Di-N-Desethylamiodarone Glucuronide Conjugate (DDEA_Glc)  diffusion extracellular to periplasm, no gene assigned.
- Di-N-Desethylamiodarone Glucuronide Conjugate (DDEA_Glc) [periplasm] + H+ [periplasm] → Di-N-Desethylamiodarone Glucuronide Conjugate (DDEA_Glc) [cytosol] + H+ [cytosol]. Glucuronate transport in via proton symport Di-N-Desethylamiodarone Glucuronide Conjugate (DDEA_Glc), periplasmatic, no gene assigned.
- Di-N-Desethylamiodarone (DDEA) [cytosol] → Di-N-Desethylamiodarone (DDEA) [periplasm]. beta-glucuronidase reaction product export Di-N-Desethylamiodarone (DDEA), periplasmatic, no gene assigned.
- Di-N-Desethylamiodarone (DDEA) [extracellular space] ⇌ Di-N-Desethylamiodarone (DDEA) [periplasm]. Di-N-Desethylamiodarone (DDEA)  diffusion extracellular to periplasm, no gene assigned.
- Desmethylastemozole Glucuronide [extracellular space] ⇌ Desmethylastemozole Glucuronide [periplasm]. Desmethylastemozole Glucuronide diffusion extracellular to periplasm, no gene assigned.
- Desmethylastemozole Glucuronide [periplasm] + H+ [periplasm] → Desmethylastemozole Glucuronide [cytosol] + H+ [cytosol]. Glucuronate transport in via proton symport Desmethylastemozole Glucuronide, periplasmatic, no gene assigned.
- Desmethylastemizole [cytosol] → Desmethylastemizole [periplasm]. beta-glucuronidase reaction product export Desmethylastemizole, periplasmatic, no gene assigned.
- Desmethylastemizole [extracellular space] ⇌ Desmethylastemizole [periplasm]. Desmethylastemizole diffusion extracellular to periplasm, no gene assigned.
- Gemcitabine [extracellular space] ⇌ Gemcitabine [periplasm]. Gemcitabine diffusion extracellular to periplasm, no gene assigned.
- Gemcitabine + H2O + H+ → 2,2-Difluorodeoxyuridine + Ammonium in the periplasm. Cytidine Deaminase (Gemcitabine), periplasmatic, no gene assigned.
- 2,2-Difluorodeoxyuridine [extracellular space] ⇌ 2,2-Difluorodeoxyuridine [periplasm]. 2,2-Difluorodeoxyuridine diffusion extracellular to periplasm, no gene assigned.
- Deoxyguanosine [extracellular space] ⇌ Deoxyguanosine [periplasm]. Deoxyguanosine diffusion extracellular to periplasm, no gene assigned.
- Deoxyguanosine [periplasm] + H+ [periplasm] → Deoxyguanosine [cytosol] + H+ [cytosol]. deoxyguanosine transport in via proton symport, periplasmatic, no gene assigned.
- 2,3-dihydroxicinnamic acid [extracellular space] ⇌ 2,3-dihydroxicinnamic acid [periplasm]. 2,3-dihydroxicinnamic acid diffusion extracellular to periplasm, no gene assigned.
- 2,3-dihydroxicinnamic acid [periplasm] + H+ [periplasm] ⇌ 2,3-dihydroxicinnamic acid [cytosol] + H+ [cytosol]. 2,3-dihydroxicinnamic acid transport in via proton symport reversible, periplasmatic, no gene assigned.
- 3-(2,3-Dihydroxyphenyl)propanoate [extracellular space] ⇌ 3-(2,3-Dihydroxyphenyl)propanoate [periplasm]. 3-(2,3-Dihydroxyphenyl)propanoate diffusion extracellular to periplasm, no gene assigned.
- 3-(2,3-Dihydroxyphenyl)propanoate [periplasm] + H+ [periplasm] ⇌ 3-(2,3-Dihydroxyphenyl)propanoate [cytosol] + H+ [cytosol]. 3-(2,3-Dihydroxyphenyl)propanoate transport in via proton symport reversible, periplasmatic, no gene assigned.
- Digoxin 16-Glucuronide [extracellular space] ⇌ Digoxin 16-Glucuronide [periplasm]. Digoxin 16-Glucuronide diffusion extracellular to periplasm, no gene assigned.
- Digoxin 16-Glucuronide [periplasm] + H+ [periplasm] → Digoxin 16-Glucuronide [cytosol] + H+ [cytosol]. Glucuronate transport in via proton symport Digoxin 16-Glucuronide, periplasmatic, no gene assigned.
- Digoxin [cytosol] → Digoxin [periplasm]. beta-glucuronidase reaction product export Digoxin, periplasmatic, no gene assigned.
- Digoxin [extracellular space] ⇌ Digoxin [periplasm]. Digoxin diffusion extracellular to periplasm, no gene assigned.
- Deoxyinosine [extracellular space] ⇌ Deoxyinosine [periplasm]. Deoxyinosine diffusion extracellular to periplasm, no gene assigned.
- Deoxyinosine [periplasm] + H+ [periplasm] → Deoxyinosine [cytosol] + H+ [cytosol]. deoxyinosine transport in via proton symport, periplasmatic, no gene assigned.
- Deleobuvir Glucuronide [extracellular space] ⇌ Deleobuvir Glucuronide [periplasm]. Deleobuvir Glucuronide diffusion extracellular to periplasm, no gene assigned.
- Deleobuvir Glucuronide [periplasm] + H+ [periplasm] → Deleobuvir Glucuronide [cytosol] + H+ [cytosol]. Glucuronate transport in via proton symport Deleobuvir Glucuronide, periplasmatic, no gene assigned.
- Deleobuvir [cytosol] → Deleobuvir [periplasm]. beta-glucuronidase reaction product export Deleobuvir, periplasmatic, no gene assigned.
- Deleobuvir [extracellular space] ⇌ Deleobuvir [periplasm]. Deleobuvir diffusion extracellular to periplasm, no gene assigned.
- Dimethylamine [extracellular space] ⇌ Dimethylamine [periplasm]. Dimethylamine diffusion extracellular to periplasm, no gene assigned.
- Dimethylamine [periplasm] + H+ [periplasm] ⇌ Dimethylamine [cytosol] + H+ [cytosol]. Dimethylamine transport via proton symport, reversible, periplasmatic, no gene assigned.
- Dimethyl sulfoxide [extracellular space] ⇌ Dimethyl sulfoxide [periplasm]. Dimethyl sulfoxide diffusion extracellular to periplasm, no gene assigned.
- Dimethyl sulfide [extracellular space] ⇌ Dimethyl sulfide [periplasm]. Dimethyl sulfide diffusion extracellular to periplasm, no gene assigned.
- 5-O-Desmethyl Donepezil [cytosol] → 5-O-Desmethyl Donepezil [periplasm]. beta-glucuronidase reaction product export 5-O-Desmethyl Donepezil, periplasmatic, no gene assigned.
- 5-O-Desmethyl Donepezil [extracellular space] ⇌ 5-O-Desmethyl Donepezil [periplasm]. 5-O-Desmethyl Donepezil diffusion extracellular to periplasm, no gene assigned.
- 6-O-Desmethyldonepezil [cytosol] → 6-O-Desmethyldonepezil [periplasm]. beta-glucuronidase reaction product export 6-O-Desmethyldonepezil, periplasmatic, no gene assigned.
- 6-O-Desmethyldonepezil [extracellular space] ⇌ 6-O-Desmethyldonepezil [periplasm]. 6-O-Desmethyldonepezil diffusion extracellular to periplasm, no gene assigned.
- Donepezil Metabolite M11 [extracellular space] ⇌ Donepezil Metabolite M11 [periplasm]. Donepezil Metabolite M11 diffusion extracellular to periplasm, no gene assigned.
- Donepezil Metabolite M11 [periplasm] + H+ [periplasm] → Donepezil Metabolite M11 [cytosol] + H+ [cytosol]. Glucuronate transport in via proton symport Donepezil Metabolite M11, periplasmatic, no gene assigned.
- Donepezil Metabolite M12 [extracellular space] ⇌ Donepezil Metabolite M12 [periplasm]. Donepezil Metabolite M12 diffusion extracellular to periplasm, no gene assigned.
- Donepezil Metabolite M12 [periplasm] + H+ [periplasm] → Donepezil Metabolite M12 [cytosol] + H+ [cytosol]. Glucuronate transport in via proton symport Donepezil Metabolite M12, periplasmatic, no gene assigned.
- Donepezil Metabolite M13 [extracellular space] ⇌ Donepezil Metabolite M13 [periplasm]. Donepezil Metabolite M13 diffusion extracellular to periplasm, no gene assigned.
- Donepezil Metabolite M13 [periplasm] + H+ [periplasm] → Donepezil Metabolite M13 [cytosol] + H+ [cytosol]. Glucuronate transport in via proton symport Donepezil Metabolite M13, periplasmatic, no gene assigned.
- Donepezil Metabolite M14 [extracellular space] ⇌ Donepezil Metabolite M14 [periplasm]. Donepezil Metabolite M14 diffusion extracellular to periplasm, no gene assigned.
- Donepezil Metabolite M14 [periplasm] + H+ [periplasm] → Donepezil Metabolite M14 [cytosol] + H+ [cytosol]. Glucuronate transport in via proton symport Donepezil Metabolite M14, periplasmatic, no gene assigned.
- Donepezil Metabolite M9 [cytosol] → Donepezil Metabolite M9 [periplasm]. beta-glucuronidase reaction product export Donepezil Metabolite M9, periplasmatic, no gene assigned.
- Donepezil Metabolite M9 [extracellular space] ⇌ Donepezil Metabolite M9 [periplasm]. Donepezil Metabolite M9 diffusion extracellular to periplasm, no gene assigned.
- Etravarine Dihydroxylated Glucuronide [extracellular space] ⇌ Etravarine Dihydroxylated Glucuronide [periplasm]. Etravarine Dihydroxylated Glucuronide diffusion extracellular to periplasm, no gene assigned.
- Etravarine Dihydroxylated Glucuronide [periplasm] + H+ [periplasm] → Etravarine Dihydroxylated Glucuronide [cytosol] + H+ [cytosol]. Glucuronate transport in via proton symport Etravarine Dihydroxylated Glucuronide, periplasmatic, no gene assigned.
- Etravarine Dihydroxylated (M4, M5, M6) [cytosol] → Etravarine Dihydroxylated (M4, M5, M6) [periplasm]. beta-glucuronidase reaction product export Etravarine Dihydroxylated (M4  M5  M6), periplasmatic, no gene assigned.
- Etravarine Dihydroxylated (M4, M5, M6) [extracellular space] ⇌ Etravarine Dihydroxylated (M4, M5, M6) [periplasm]. Etravarine Dihydroxylated (M4, M5, M6) diffusion extracellular to periplasm, no gene assigned.
- Dihydroxyvoriconazole Glucuronide [extracellular space] ⇌ Dihydroxyvoriconazole Glucuronide [periplasm]. Dihydroxyvoriconazole Glucuronide diffusion extracellular to periplasm, no gene assigned.
- Dihydroxyvoriconazole Glucuronide [periplasm] + H+ [periplasm] → Dihydroxyvoriconazole Glucuronide [cytosol] + H+ [cytosol]. Glucuronate transport in via proton symport Dihydroxyvoriconazole Glucuronide, periplasmatic, no gene assigned.
- Dihydroxyvoriconazole [cytosol] → Dihydroxyvoriconazole [periplasm]. beta-glucuronidase reaction product export Dihydroxyvoriconazole, periplasmatic, no gene assigned.
- Dihydroxyvoriconazole [extracellular space] ⇌ Dihydroxyvoriconazole [periplasm]. Dihydroxyvoriconazole diffusion extracellular to periplasm, no gene assigned.
- 2-deoxy-D-ribose [extracellular space] ⇌ 2-deoxy-D-ribose [periplasm]. 2-deoxy-D-ribose diffusion extracellular to periplasm, no gene assigned.
- ATP [cytosol] + 2-deoxy-D-ribose [periplasm] + H2O [cytosol] → ADP [cytosol] + 2-deoxy-D-ribose [cytosol] + H+ [cytosol] + phosphate [cytosol]. Deoxyribose transport via ABC system, periplasmatic, no gene assigned.
- Deoxyuridine [extracellular space] ⇌ Deoxyuridine [periplasm]. Deoxyuridine diffusion extracellular to periplasm, no gene assigned.
- Deoxyuridine [periplasm] + H+ [periplasm] → Deoxyuridine [cytosol] + H+ [cytosol]. deoxyuridine transport in via proton symport, periplasmatic, no gene assigned.
- Dextrorphan O-Glucuronide [extracellular space] ⇌ Dextrorphan O-Glucuronide [periplasm]. Dextrorphan O-Glucuronide diffusion extracellular to periplasm, no gene assigned.
- Dextrorphan O-Glucuronide [periplasm] + H+ [periplasm] → Dextrorphan O-Glucuronide [cytosol] + H+ [cytosol]. Glucuronate transport in via proton symport Dextrorphan O-Glucuronide, periplasmatic, no gene assigned.
- Dextrorphan [cytosol] → Dextrorphan [periplasm]. beta-glucuronidase reaction product export Dextrorphan, periplasmatic, no gene assigned.
- Dextrorphan [extracellular space] ⇌ Dextrorphan [periplasm]. Dextrorphan diffusion extracellular to periplasm, no gene assigned.
- Efavirenz Glucuronide [extracellular space] ⇌ Efavirenz Glucuronide [periplasm]. Efavirenz Glucuronide diffusion extracellular to periplasm, no gene assigned.
- Efavirenz Glucuronide [periplasm] + H+ [periplasm] → Efavirenz Glucuronide [cytosol] + H+ [cytosol]. Glucuronate transport in via proton symport Efavirenz Glucuronide, periplasmatic, no gene assigned.
- Efavirenz [cytosol] → Efavirenz [periplasm]. beta-glucuronidase reaction product export Efavirenz, periplasmatic, no gene assigned.
- Efavirenz [extracellular space] ⇌ Efavirenz [periplasm]. Efavirenz diffusion extracellular to periplasm, no gene assigned.
- Eltrombopag Glucuronide (M2) [extracellular space] ⇌ Eltrombopag Glucuronide (M2) [periplasm]. Eltrombopag Glucuronide (M2) diffusion extracellular to periplasm, no gene assigned.
- Eltrombopag Glucuronide (M2) [periplasm] + H+ [periplasm] → Eltrombopag Glucuronide (M2) [cytosol] + H+ [cytosol]. Glucuronate transport in via proton symport Eltrombopag Glucuronide (M2), periplasmatic, no gene assigned.
- Eltrombopag M3 (Glucuronide Conjugate) [extracellular space] ⇌ Eltrombopag M3 (Glucuronide Conjugate) [periplasm]. Eltrombopag M3 (Glucuronide Conjugate) diffusion extracellular to periplasm, no gene assigned.
- Eltrombopag M3 (Glucuronide Conjugate) [periplasm] + H+ [periplasm] → Eltrombopag M3 (Glucuronide Conjugate) [cytosol] + H+ [cytosol]. Glucuronate transport in via proton symport Eltrombopag M3 (Glucuronide Conjugate), periplasmatic, no gene assigned.
- Eltrombopag M4 (Glucuronide Conjugate) [extracellular space] ⇌ Eltrombopag M4 (Glucuronide Conjugate) [periplasm]. Eltrombopag M4 (Glucuronide Conjugate) diffusion extracellular to periplasm, no gene assigned.
- Eltrombopag M4 (Glucuronide Conjugate) [periplasm] + H+ [periplasm] → Eltrombopag M4 (Glucuronide Conjugate) [cytosol] + H+ [cytosol]. Glucuronate transport in via proton symport Eltrombopag M4 (Glucuronide Conjugate), periplasmatic, no gene assigned.
- Eltrombopag [cytosol] → Eltrombopag [periplasm]. beta-glucuronidase reaction product export Eltrombopag, periplasmatic, no gene assigned.
- Eltrombopag [extracellular space] ⇌ Eltrombopag [periplasm]. Eltrombopag diffusion extracellular to periplasm, no gene assigned.
- 17beta-estradiol 3-glucosiduronic acid [extracellular space] ⇌ 17beta-estradiol 3-glucosiduronic acid [periplasm]. 17beta-estradiol 3-glucosiduronic acid diffusion extracellular to periplasm, no gene assigned.
- 17beta-estradiol 3-glucosiduronic acid [periplasm] + H+ [periplasm] → 17beta-estradiol 3-glucosiduronic acid [cytosol] + H+ [cytosol]. Glucuronate transport in via proton symport estradiol-17-glucuronide, periplasmatic, no gene assigned.
- Estradiol c [cytosol] → Estradiol c [periplasm]. beta-glucuronidase reaction product export estradiol, periplasmatic, no gene assigned.
- Estradiol c [extracellular space] ⇌ Estradiol c [periplasm]. estradiol diffusion extracellular to periplasm, no gene assigned.
- 16-Glucuronide-estriol [extracellular space] ⇌ 16-Glucuronide-estriol [periplasm]. 16-Glucuronide-estriol diffusion extracellular to periplasm, no gene assigned.
- 16-Glucuronide-estriol [periplasm] + H+ [periplasm] → 16-Glucuronide-estriol [cytosol] + H+ [cytosol]. Glucuronate transport in via proton symport estriol-16-glucuronide, periplasmatic, no gene assigned.
- Estriol c [cytosol] → Estriol c [periplasm]. beta-glucuronidase reaction product export estriol, periplasmatic, no gene assigned.
- Estriol c [extracellular space] ⇌ Estriol c [periplasm]. estriol diffusion extracellular to periplasm, no gene assigned.
- estrone 3-glucosiduronic acid [extracellular space] ⇌ estrone 3-glucosiduronic acid [periplasm]. estrone 3-glucosiduronic acid diffusion extracellular to periplasm, no gene assigned.
- estrone 3-glucosiduronic acid [periplasm] + H+ [periplasm] → estrone 3-glucosiduronic acid [cytosol] + H+ [cytosol]. Glucuronate transport in via proton symport Estrone-3-glucuronide, periplasmatic, no gene assigned.
- Estrone cytosol [extracellular space] ⇌ Estrone cytosol [periplasm]. estrone diffusion extracellular to periplasm, no gene assigned.
- Estrone cytosol [cytosol] → Estrone cytosol [periplasm]. beta-glucuronidase reaction product export estrone, periplasmatic, no gene assigned.
- Ethanolamine [extracellular space] ⇌ Ethanolamine [periplasm]. etha[c] diffusion extracellular to periplasm, no gene assigned.
- Ethanolamine [periplasm] + H+ [periplasm] → Ethanolamine [cytosol] + H+ [cytosol]. Ethanolamine transport in via proton symport, periplasmatic, no gene assigned.
- ethanesulfonate [extracellular space] ⇌ ethanesulfonate [periplasm]. ethanesulfonate diffusion extracellular to periplasm, no gene assigned.
- ATP [cytosol] + ethanesulfonate [periplasm] + H2O [cytosol] → ADP [cytosol] + ethanesulfonate [cytosol] + H+ [cytosol] + phosphate [cytosol]. ethanesulfonate transport via ABC system, periplasmatic, no gene assigned.
- Ethanol [extracellular space] ⇌ Ethanol [periplasm]. ethanol diffusion extracellular to periplasm, no gene assigned.
- Ethanol [periplasm] + H+ [periplasm] ⇌ Ethanol [cytosol] + H+ [cytosol]. ethanol reversible transport via proton symport, periplasmatic, no gene assigned.
- Ezetimibe Glucuronide [extracellular space] ⇌ Ezetimibe Glucuronide [periplasm]. Ezetimibe Glucuronide diffusion extracellular to periplasm, no gene assigned.
- Ezetimibe Glucuronide [periplasm] + H+ [periplasm] → Ezetimibe Glucuronide [cytosol] + H+ [cytosol]. Glucuronate transport in via proton symport Ezetimibe Glucuronide, periplasmatic, no gene assigned.
- Ezetimibe [cytosol] → Ezetimibe [periplasm]. beta-glucuronidase reaction product export Ezetimibe, periplasmatic, no gene assigned.
- Ezetimibe [extracellular space] ⇌ Ezetimibe [periplasm]. Ezetimibe diffusion extracellular to periplasm, no gene assigned.
- formaldehyde [extracellular space] ⇌ formaldehyde [periplasm]. formaldehyde diffusion extracellular to periplasm, no gene assigned.
- formaldehyde [periplasm] ⇌ formaldehyde [cytosol]. Free Diffusion, periplasmatic, no gene assigned.
- 5-Fluorocytosine [extracellular space] ⇌ 5-Fluorocytosine [periplasm]. 5-Fluorocytosine diffusion extracellular to periplasm, no gene assigned.
- 5-Fluorocytosine [periplasm] ⇌ 5-Fluorocytosine [cytosol]. 5-fluorocytosine transport via Faciliated Diffusion, periplasmatic, no gene assigned.
- Fe2+ [extracellular space] ⇌ Fe2+ [periplasm]. Fe2+ diffusion extracellular to periplasm, no gene assigned.
- ATP [cytosol] + Fe2+ [periplasm] + H2O [cytosol] → ADP [cytosol] + Fe2+ [cytosol] + H+ [cytosol] + phosphate [cytosol]. iron (II) transport via ABC system, periplasmatic, no gene assigned.
- Fe3+ [extracellular space] ⇌ Fe3+ [periplasm]. Fe3+ diffusion extracellular to periplasm, no gene assigned.
- ATP [cytosol] + Fe3+ [periplasm] + H2O [cytosol] → ADP [cytosol] + Fe3+ [cytosol] + H+ [cytosol] + phosphate [cytosol]. iron (III) transport via ABC system, periplasmatic (EC 3.6.3.30), no gene assigned.
- Fe3+ [periplasm] → Fe3+ [cytosol]. iron III transport, periplasmatic, no gene assigned.
- Ferrichrome [extracellular space] ⇌ Ferrichrome [periplasm]. Ferrichrome diffusion extracellular to periplasm, no gene assigned.
- ATP [cytosol] + Ferrichrome [periplasm] + H2O [cytosol] → ADP [cytosol] + Ferrichrome [cytosol] + H+ [cytosol] + phosphate [cytosol]. Ferrichrome transport via ABC module, periplasmatic (EC 3.6.3.34), no gene assigned.
- Folate [cytosol] → Folate [periplasm]. Folate secretion, periplasmatic, no gene assigned.
- Folate [extracellular space] ⇌ Folate [periplasm]. Folate diffusion extracellular to periplasm, no gene assigned.
- Formate [extracellular space] ⇌ Formate [periplasm]. Formate diffusion extracellular to periplasm, no gene assigned.
- Formate [periplasm] + H+ [periplasm] ⇌ Formate [cytosol] + H+ [cytosol]. formate transport in via proton symport, periplasmatic, no gene assigned.
- D-Fructuronate [extracellular space] ⇌ D-Fructuronate [periplasm]. D-Fructuronate diffusion extracellular to periplasm, no gene assigned.
- D-Fructuronate [periplasm] + H+ [periplasm] ⇌ D-Fructuronate [cytosol] + H+ [cytosol]. D-fructuronate transport via proton symport, reversible, periplasmatic, no gene assigned.
- D-Fructose [extracellular space] ⇌ D-Fructose [periplasm]. D-Fructose diffusion extracellular to periplasm, no gene assigned.
- D-Fructose [periplasm] + Phosphoenolpyruvate [cytosol] → D-Fructose 1-phosphate [cytosol] + Pyruvate [cytosol]. D-fructose transport via PEP:Pyr PTS, periplasmatic, no gene assigned.
- L-Fucose 1-phosphate [extracellular space] ⇌ L-Fucose 1-phosphate [periplasm]. L-Fucose 1-phosphate diffusion extracellular to periplasm, no gene assigned.
- L-Fucose 1-phosphate [periplasm] + 2 phosphate [cytosol] ⇌ L-Fucose 1-phosphate [cytosol] + 2 phosphate [periplasm]. Fucose 1-phosphate transport via phosphate antiport, periplasmatic, no gene assigned.
- Fumarate [extracellular space] ⇌ Fumarate [periplasm]. Fumarate diffusion extracellular to periplasm, no gene assigned.
- Fumarate [periplasm] + 2 H+ [periplasm] → Fumarate [cytosol] + 2 H+ [cytosol]. Fumarate transport via proton symport (2 H), periplasmatic, no gene assigned.
- Fumarate [cytosol] ⇌ Fumarate [periplasm]. Fumarate transport via diffusion, periplasmatic, no gene assigned.
- Fumarate [periplasm] + H+ [periplasm] → Fumarate [cytosol] + H+ [cytosol]. fumarate irreversible transport via symport, periplasmatic, no gene assigned.
- fluvstatin-glucuronide [extracellular space] ⇌ fluvstatin-glucuronide [periplasm]. fluvstatin-glucuronide diffusion extracellular to periplasm, no gene assigned.
- fluvstatin-glucuronide [periplasm] + H+ [periplasm] → fluvstatin-glucuronide [cytosol] + H+ [cytosol]. Glucuronate transport in via proton symport fluvstatin-glucuronide, periplasmatic, no gene assigned.
- des-isopropyl-dihydro-fluvastatin-tetranor-glucuronide [extracellular space] ⇌ des-isopropyl-dihydro-fluvastatin-tetranor-glucuronide [periplasm]. des-isopropyl-dihydro-fluvastatin-tetranor-glucuronide diffusion extracellular to periplasm, no gene assigned.
- des-isopropyl-dihydro-fluvastatin-tetranor-glucuronide [periplasm] + H+ [periplasm] → des-isopropyl-dihydro-fluvastatin-tetranor-glucuronide [cytosol] + H+ [cytosol]. Glucuronate transport in via proton symport des-isopropyl-dihydro-fluvastatin-tetranor-glucuronide, periplasmatic, no gene assigned.
- des-isopropyl-dihydro-fluvastatin-tetranor [cytosol] → des-isopropyl-dihydro-fluvastatin-tetranor [periplasm]. beta-glucuronidase reaction product export des-isopropyl-dihydro-fluvastatin-tetranor, periplasmatic, no gene assigned.
- des-isopropyl-dihydro-fluvastatin-tetranor [extracellular space] ⇌ des-isopropyl-dihydro-fluvastatin-tetranor [periplasm]. des-isopropyl-dihydro-fluvastatin-tetranor diffusion extracellular to periplasm, no gene assigned.
- fluvastatin [cytosol] → fluvastatin [periplasm]. beta-glucuronidase reaction product export fluvastatin, periplasmatic, no gene assigned.
- fluvastatin [extracellular space] ⇌ fluvastatin [periplasm]. fluvastatin diffusion extracellular to periplasm, no gene assigned.
- D-Glucose 6-phosphate [extracellular space] ⇌ D-Glucose 6-phosphate [periplasm]. D-Glucose 6-phosphate diffusion extracellular to periplasm, no gene assigned.
- D-Glucose 6-phosphate [periplasm] + 2 phosphate [cytosol] → D-Glucose 6-phosphate [cytosol] + 2 phosphate [periplasm]. Glucose-6-phosphate transport via phosphate antiport, periplasmatic, no gene assigned.
- D-Galactonate [extracellular space] ⇌ D-Galactonate [periplasm]. D-Galactonate diffusion extracellular to periplasm, no gene assigned.
- D-Galactonate [periplasm] + H+ [periplasm] ⇌ D-Galactonate [cytosol] + H+ [cytosol]. D-galactonate transport via proton symport, reversible, periplasmatic, no gene assigned.
- D-Galactarate [extracellular space] ⇌ D-Galactarate [periplasm]. D-Galactarate diffusion extracellular to periplasm, no gene assigned.
- D-Galactarate [periplasm] + H+ [periplasm] ⇌ D-Galactarate [cytosol] + H+ [cytosol]. galactarate transport in via proton symport, periplasmatic, no gene assigned.
- galactitol [extracellular space] ⇌ galactitol [periplasm]. galactitol diffusion extracellular to periplasm, no gene assigned.
- galactitol [periplasm] + Phosphoenolpyruvate [cytosol] → Galactitol 1-phosphate [cytosol] + Pyruvate [cytosol]. Galactitol transport via PEP:Pyr PTS, periplasmatic, no gene assigned.
- D-Galacturonate [cytosol] + H+ [cytosol] ⇌ D-Galacturonate [periplasm] + H+ [periplasm]. galacturonate transport in via proton symport, periplasmatic, no gene assigned.
- D-Galacturonate [extracellular space] ⇌ D-Galacturonate [periplasm]. D-Galacturonate diffusion extracellular to periplasm, no gene assigned.
- D-Galactose [extracellular space] ⇌ D-Galactose [periplasm]. D-Galactose diffusion extracellular to periplasm, no gene assigned.
- ATP [cytosol] + D-Galactose [periplasm] + H2O [cytosol] → ADP [cytosol] + D-Galactose [cytosol] + H+ [cytosol] + phosphate [cytosol]. D-galactose transport via ABC system, periplasmatic (EC 3.6.3.17), no gene assigned.
- D-Galactose [periplasm] ⇌ D-Galactose [cytosol]. Galactose Transport (Uniport), periplasmatic, no gene assigned.
- D-Galactose [periplasm] + 2 H+ [periplasm] → D-Galactose [cytosol] + 2 H+ [cytosol]. D-Galactose Transport via Proton Symport, periplasmatic, no gene assigned.
- D-Glucosamine [extracellular space] ⇌ D-Glucosamine [periplasm]. D-Glucosamine diffusion extracellular to periplasm, no gene assigned.
- D-Glucosamine [periplasm] + Phosphoenolpyruvate [cytosol] → D-Glucosamine 6-phosphate [cytosol] + Pyruvate [cytosol]. D-glucosamine transport via PEP:Pyr PTS, periplasmatic, no gene assigned.
- gamma-butyrobetaine [cytosol] → gamma-butyrobetaine [periplasm]. gamma-butyrobetaine transport, periplasmatic, no gene assigned.
- glucuronide-conjugate of 3-methoxy-acetaminophen [extracellular space] ⇌ glucuronide-conjugate of 3-methoxy-acetaminophen [periplasm]. glucuronide-conjugate of 3-methoxy-acetaminophen diffusion extracellular to periplasm, no gene assigned.
- glucuronide-conjugate of 3-methoxy-acetaminophen [periplasm] + H+ [periplasm] → glucuronide-conjugate of 3-methoxy-acetaminophen [cytosol] + H+ [cytosol]. Glucuronate transport in via proton symport glucuronide-conjugate of 3-methoxy-acetaminophen, periplasmatic, no gene assigned.
- D-gluconate [extracellular space] ⇌ D-gluconate [periplasm]. D-gluconate diffusion extracellular to periplasm, no gene assigned.
- D-gluconate [periplasm] + H+ [periplasm] ⇌ D-gluconate [cytosol] + H+ [cytosol]. D-gluconate transport via proton symport, reversible, periplasmatic, no gene assigned.
- D-glucarate(2-) [extracellular space] ⇌ D-glucarate(2-) [periplasm]. D-glucarate(2-) diffusion extracellular to periplasm, no gene assigned.
- D-glucarate(2-) [periplasm] + H+ [periplasm] ⇌ D-glucarate(2-) [cytosol] + H+ [cytosol]. glucarate transport in via proton symport, periplasmatic, no gene assigned.
- D-glucuronate [extracellular space] ⇌ D-glucuronate [periplasm]. D-glucuronate diffusion extracellular to periplasm, no gene assigned.
- D-glucuronate [periplasm] + H+ [periplasm] ⇌ D-glucuronate [cytosol] + H+ [cytosol]. glucuronate transport in via proton symport, periplasmatic, no gene assigned.
- D-glucose [extracellular space] ⇌ D-glucose [periplasm]. D-glucose diffusion extracellular to periplasm, no gene assigned.
- ATP [cytosol] + D-glucose [periplasm] + H2O [cytosol] → ADP [cytosol] + D-glucose [cytosol] + H+ [cytosol] + phosphate [cytosol]. D-glucose transport via ABC system, periplasmatic (EC 3.6.3.17), no gene assigned.
- D-glucose [periplasm] + Phosphoenolpyruvate [cytosol] → D-Glucose 6-phosphate [cytosol] + Pyruvate [cytosol]. D-glucose transport via PEP:Pyr PTS, periplasmatic, no gene assigned.
- L-glutamine [extracellular space] ⇌ L-glutamine [periplasm]. L-glutamine diffusion extracellular to periplasm, no gene assigned.
- ATP [cytosol] + L-glutamine [periplasm] + H2O [cytosol] → ADP [cytosol] + L-glutamine [cytosol] + H+ [cytosol] + phosphate [cytosol]. L-glutamine transport via ABC system, periplasmatic (EC 3.6.3.21), no gene assigned.
- L-glutamine [periplasm] + H+ [periplasm] ⇌ L-glutamine [cytosol] + H+ [cytosol]. L-glutamine reversible transport via proton symport, periplasmatic, no gene assigned.
- Galantamine Glucuronide [extracellular space] ⇌ Galantamine Glucuronide [periplasm]. Galantamine Glucuronide diffusion extracellular to periplasm, no gene assigned.
- Galantamine Glucuronide [periplasm] + H+ [periplasm] → Galantamine Glucuronide [cytosol] + H+ [cytosol]. Glucuronate transport in via proton symport Galantamine Glucuronide, periplasmatic, no gene assigned.
- Galantamine [cytosol] → Galantamine [periplasm]. beta-glucuronidase reaction product export Galantamine, periplasmatic, no gene assigned.
- Galantamine [extracellular space] ⇌ Galantamine [periplasm]. Galantamine diffusion extracellular to periplasm, no gene assigned.
- L-glutamate [extracellular space] ⇌ L-glutamate [periplasm]. L-glutamate diffusion extracellular to periplasm, no gene assigned.
- ATP [cytosol] + L-glutamate [periplasm] + H2O [cytosol] → ADP [cytosol] + L-glutamate [cytosol] + H+ [cytosol] + phosphate [cytosol]. L-glutamate transport via ABC system, periplasmatic (EC 3.6.3.21), no gene assigned.
- L-glutamate [periplasm] + H+ [periplasm] → L-glutamate [cytosol] + H+ [cytosol]. L-glutamate transport in via proton symport, periplasmatic, no gene assigned.
- L-glutamate [periplasm] + Sodium [periplasm] → L-glutamate [cytosol] + Sodium [cytosol]. Major Facilitator (Mfs) Tcdb:2.A.18.6.3, periplasmatic, no gene assigned.
- Glycyl-L-asparagine [extracellular space] ⇌ Glycyl-L-asparagine [periplasm]. Glycyl-L-asparagine diffusion extracellular to periplasm, no gene assigned.
- ATP [cytosol] + Glycyl-L-asparagine [periplasm] + H2O [cytosol] → ADP [cytosol] + Glycyl-L-asparagine [cytosol] + H+ [cytosol] + phosphate [cytosol]. Glycyl-L-asparagine transport via ABC system, periplasmatic, no gene assigned.
- Glycyl-L-aspartate [extracellular space] ⇌ Glycyl-L-aspartate [periplasm]. Glycyl-L-aspartate diffusion extracellular to periplasm, no gene assigned.

Subsystem: Transport, periplasmatic